AGORA2 Escherichia coli EC1863: Primary amine metabolism
Organism: Escherichia coli EC1863
3 reactions and 4 genes.

reaction | equation | compartment | EC | gene rule | PMID
OPMNHL: Octopamine hydro-lyase (deaminating) | p-Hydroxyphenylethanolamine <-> (4-hydroxyphenyl)acetaldehyde + Ammonium | cytosol | - | ECEC1863_RS12230 or WP_000174589.1 | -
FTMAORi: NADH:trimethylamine-N-oxide oxidoreductase, irreversible | FAD + H2O + trimethylamine -> FADH2 + H+ + Trimethylamine N-oxide | cytosol | - | ECEC1863_RS14790 or ECEC1863_RS20190 | -
NTMAORi: NADH:trimethylamine-N-oxide oxidorductase, irreversible | 2 H+ + NADH + Trimethylamine N-oxide -> H2O + NAD+ + trimethylamine | cytosol | - | ECEC1863_RS14790 or ECEC1863_RS20190 | -